Cyanoamino acid metabolism in Leptospira borgpetersenii
Subsystem of 174.80 (emmamglass/PATHGENN), a genome-scale metabolic model of Leptospira borgpetersenii. It holds 3 reactions and 4 genes.
The model file names no subsystems; reactions are grouped by the subsystem or pathway that their identifiers have in BiGG, VMH, KEGG or MetaCyc, so a group may be only a fragment of its pathway.
Identifiers like lbj:LBJ_1904 are KEGG genes, often of other species, which seem to stand in for this genome's matching genes.

reaction | equation | compartment | EC | gene rule | PMID
(5-Glutamyl)-peptide:amino-acid 5-glutamyltransferase | L-3-Cyanoalanine + L-Glutamate ⇌ gamma-Glutamyl-beta-cyanoalanine + H2O | cytosol | 2.3.2.2 | lbj:LBJ_1904 or hpaz:K756_11830 | -
(R)-Prunasin beta-D-glucohydrolase | H2O + (R)-Prunasin ⇌ Mandelonitrile + ALPHA-D-GLUCOSE | cytosol | 3.2.1.118 | cell:CBR65_08560 or lxy:O159_27230 | -
amygdalin beta-glucosidase | (R)-Prunasin + ALPHA-D-GLUCOSE ⇌ (R)-Amygdalin + H2O | cytosol | 3.2.1.117 | cell:CBR65_08560 or lxy:O159_27230 | -